One subsystem of Luo2022 - iLJ1162-genome-scale metabolic network Shewanella oneidensis MR-1 (matthew169169/aivc), a genome-scale metabolic model of Shewanella oneidensis MR-1: 6 reactions and 8 genes.
The model file names no subsystems; reactions are grouped by the subsystem or pathway that their identifiers have in BiGG, VMH, KEGG or MetaCyc, so a group may be only a fragment of its pathway.

1. Homogentisate:oxygen 1,2-oxidoreductase (decyclizing), EC 1.13.11.5
   O2 + Homogentisate -> H+ + 4-Maleylacetoacetate  (cytosol)
   Genes: SO_1963

2. 4-Maleylacetoacetate cis-trans-isomerase, EC 5.2.1.2
   4-Maleylacetoacetate <-> Fumarylacetoacetate  (cytosol)
   Genes: SO_1671

3. 4-Fumarylacetoacetate fumarylhydrola, EC 3.7.1.2
   H2O + Fumarylacetoacetate -> H+ + Fumarate + Acetoacetate  (cytosol)
   Genes: SO_1670

4. L tyrosine carboxy lyase tyramine forming, EC 4.1.1.28
   H+ + L-Tyrosine -> CO2 + Tyramine  (cytosol)
   Genes: SO_0274

5. 3 4 Dihydroxy L phenylalanine carboxy lyase, EC 4.1.1.25, 4.1.1.28
   H+ + L-Dopa -> CO2 + Dopamine  (cytosol)
   Genes: SO_0274

6. 3,4-Dihydroxyphenylethyleneglycol:NAD+ oxidoreductase, EC 1.1.1.1
   NAD + 3,4-Dihydroxyphenylethyleneglycol <-> NADH + H+ + 3,4-Dihydroxymandelaldehyde  (cytosol)
   Genes: SO_2477 or SO_A0164 or SO_2136 or SO_1490

Genes: SO_1963, SO_0274, SO_2477, SO_A0164, SO_2136, SO_1490, SO_1671, SO_1670

Subsystem: Tyrosine metabolism